Cholesterol metabolism in Enterococcus faecium E1321
Subsystem of AGORA2 Enterococcus faecium E1321, a genome-scale metabolic model of Enterococcus faecium E1321, version 2.01. It holds 4 reactions and 4 genes.

reaction | equation | compartment | EC | gene rule | PMID
Dimethylallyltranstransferase | Dimethylallyl diphosphate + Isopentenyl diphosphate → Geranyl diphosphate + Diphosphate | cytosol | 2.5.1.1 | OM1_RS17075 and unknown genes | -
Geranyltranstransferase | Geranyl diphosphate + Isopentenyl diphosphate → Farnesyl diphosphate + Diphosphate | cytosol | 2.5.1.10 | OM1_RS17075 and unknown genes | -
Farnesyltranstransferase | Farnesyl diphosphate + Isopentenyl diphosphate → 2-trans,6-trans,10-trans-geranylgeranyl diphosphate(3-) + Diphosphate | cytosol | 2.5.1.29 | OM1_RS15395 or OM1_RS15390 | -
Farnesyltranstransferase (Trans, Trans, Cis-Geranylgeranyl Diphosphate-Generating) | Farnesyl diphosphate + Isopentenyl diphosphate → Diphosphate + trans,trans,cis-Geranylgeranyl diphosphate | cytosol | 2.5.1.- | OM1_RS09280 | -